blankName (saracardoso/Metabolic_Models): N-glycan metabolism
Organism: Homo sapiens
84 reactions and 69 genes.

1. MAR07274, EC 2.4.1.258
   dolichyl-phosphate-D-mannose + G00006 => dolichyl-phosphate + G10595 + H+  (endoplasmic reticulum)
   Genes: ALG3

2. MAR07261, EC 2.4.1.256
   dolichyl-phosphate + H2O => dolichol + Pi  (endoplasmic reticulum)
   Genes: ALG10 Closed in the default model.

3. Dolichol Diffusion, Human (Uterus) (MAR00333), EC 3.6.1.43
   dolichol [endoplasmic reticulum] => dolichol [cytosol] Closed in the default model.

4. MAR07263, EC 2.7.1.108
   CTP + dolichol => CDP + dolichyl-phosphate + H+  (cytosol)
   Genes: DOLK Closed in the default model.

5. MAR07264, EC 2.7.8.15
   dolichyl-phosphate + UDP-N-acetylglucosamine => N-acetyl-D-glucosaminyldiphosphodolichol + UMP  (cytosol)
   Genes: DPAGT1

6. MAR07265, EC 2.4.1.141
   N-acetyl-D-glucosaminyldiphosphodolichol + UDP-N-acetylglucosamine => H+ + N,N-chitobiosyldiphosphodolichol + UDP  (cytosol)
   Genes: ALG13 or ALG14

7. MAR07266, EC 2.4.1.142
   GDP-mannose + N,N-chitobiosyldiphosphodolichol => beta-D-mannosyldiacetylchitobiosyldiphosphodolichol + GDP + H+  (cytosol)
   Genes: ALG1

8. MAR07267, EC 2.4.1.132
   beta-D-mannosyldiacetylchitobiosyldiphosphodolichol + GDP-mannose => alpha-D-mannosyl-beta-D-mannosyl-diacetylchitobiosyldiphosphodolichol + GDP + H+  (cytosol)
   Genes: ALG2

9. MAR07268, EC 2.4.1.257
   alpha-D-mannosyl-beta-D-mannosyl-diacetylchitobiosyldiphosphodolichol + GDP-mannose => G00005 + GDP + H+  (cytosol)
   Genes: ALG2

10. MAR07269, EC 2.4.1.131
   G00005 + GDP-mannose => G10526 + GDP + H+  (cytosol)
   Genes: ALG11

11. MAR07270, EC 2.4.1.131
   G10526 + GDP-mannose => G00006 + GDP + H+  (cytosol)
   Genes: ALG11

12. MAR07271, EC 2.4.1.83
   dolichyl-phosphate + GDP-mannose => dolichyl-phosphate-D-mannose + GDP  (cytosol)
   Genes: (DPM1 and DPM2 and DPM3) or ALG12

13. UDPglucose:Dolichyl-Phosphate Beta-D-Glucosyltransferase (Liver) (MAR01818), EC 2.4.1.117
   dolichyl-phosphate + UDP-glucose => UDP + dolichyl-D-glucosyl-phosphate  (cytosol)
   Genes: ALG5
   Evidence: PMID 8280060

14. Dolichyl Beta-D-Glucosyl Phosphate Flippase (Liver) (MAR00316)
   dolichyl-D-glucosyl-phosphate [cytosol] => dolichyl-D-glucosyl-phosphate [endoplasmic reticulum]
   Evidence: PMID 12137737

15. MAR07279, EC 2.4.1.267
   dolichyl-D-glucosyl-phosphate + G00007 => dolichyl-phosphate + G10598 + H+  (endoplasmic reticulum)
   Genes: ALG6

16. MAR07278, EC 2.4.1.117
   dolichyl-phosphate + UDP-glucose => dolichyl-D-glucosyl-phosphate + UDP  (endoplasmic reticulum)
   Genes: ALG5

17. MAR07280, EC 2.4.1.265
   dolichyl-D-glucosyl-phosphate + G10598 => dolichyl-phosphate + G10599 + H+  (endoplasmic reticulum)
   Genes: ALG8

18. MAR07281, EC 2.4.1.256
   dolichyl-D-glucosyl-phosphate + G10599 => (Glc)3 (GlcNAc)2 (Man)9 (PP-Dol)1 + dolichyl-phosphate + H+  (endoplasmic reticulum)
   Genes: ALG10 or ALG10B or ALG8

19. MAR07285, EC 2.4.99.18
   (Glc)3 (GlcNAc)2 (Man)9 (PP-Dol)1 + [protein]-L-asparagine => (alpha-D-Glucosyl)3-(alpha-D-mannosyl)8-beta-D-mannosyl-diacetylchitobiosyl-L-asparagine (protein) + dolichyl-diphosphate + H+  (endoplasmic reticulum)
   Genes: (RPN2 and DAD1 and STT3A and RPN1 and DDOST) or (TUSC3 and RPN2 and DAD1 and STT3B and RPN1 and DDOST)

20. MAR07286, EC 3.2.1.106
   (alpha-D-Glucosyl)3-(alpha-D-mannosyl)8-beta-D-mannosyl-diacetylchitobiosyl-L-asparagine (protein) + H2O => (alpha-D-Glucosyl)2-(alpha-D-mannosyl)8-beta-D-mannosyl-diacetylchitobiosyl-L-asparagine (protein) + glucose  (endoplasmic reticulum)
   Genes: MOGS

21. MAR07287, EC 3.2.1.84
   (alpha-D-Glucosyl)2-(alpha-D-mannosyl)8-beta-D-mannosyl-diacetylchitobiosyl-L-asparagine (protein) + H2O => (alpha-D-Glucosyl)-(alpha-D-mannosyl)8-beta-D-mannosyl-diacetylchitobiosyl-L-asparagine (protein) + glucose  (endoplasmic reticulum)
   Genes: GANAB

22. MAR07288
   (alpha-D-Glucosyl)-(alpha-D-mannosyl)8-beta-D-mannosyl-diacetylchitobiosyl-L-asparagine (protein) + H2O => glucosyl-(alpha-D-mannosyl)7-beta-D-mannosyl-diacetylchitobiosyl-L-asparagine, isoform C (protein) + mannose  (endoplasmic reticulum)

23. MAR07291, EC 3.2.1.113
   glucosyl-(alpha-D-mannosyl)7-beta-D-mannosyl-diacetylchitobiosyl-L-asparagine, isoform C (protein) + H2O => glucosyl-(alpha-D-mannosyl)6-beta-D-mannosyl-diacetylchitobiosyl-L-asparagine (protein) + mannose  (endoplasmic reticulum)
   Genes: MAN1A1 or MAN1C1 or MAN1B1 or MAN1A2

24. MAR07289, EC 3.2.1.113
   (alpha-D-Glucosyl)-(alpha-D-mannosyl)8-beta-D-mannosyl-diacetylchitobiosyl-L-asparagine (protein) + H2O => glucosyl-(alpha-D-mannosyl)7-beta-D-mannosyl-diacetylchitobiosyl-L-asparagine, isoform B (protein) + mannose  (endoplasmic reticulum)
   Genes: MAN1A1 or MAN1C1 or MAN1B1 or MAN1A2 Closed in the default model.

25. MAR07292
   glucosyl-(alpha-D-mannosyl)7-beta-D-mannosyl-diacetylchitobiosyl-L-asparagine, isoform B (protein) + H2O => glucosyl-(alpha-D-mannosyl)6-beta-D-mannosyl-diacetylchitobiosyl-L-asparagine (protein) + mannose  (endoplasmic reticulum) Closed in the default model.

26. MAR07290
   (alpha-D-Glucosyl)-(alpha-D-mannosyl)8-beta-D-mannosyl-diacetylchitobiosyl-L-asparagine (protein) + H2O => (alpha-D-mannosyl)8-beta-D-mannosyl-diacetylchitobiosyl-L-asparagine (protein) + glucose  (endoplasmic reticulum) Closed in the default model.

27. MAR07293, EC 3.2.1.113
   (alpha-D-mannosyl)8-beta-D-mannosyl-diacetylchitobiosyl-L-asparagine (protein) + H2O => (alpha-D-mannosyl)7-beta-D-mannosyl-diacetylchitobiosyl-L-asparagine, isoform B (protein) + mannose  (endoplasmic reticulum)
   Genes: MAN1A1 or MAN1C1 or MAN1B1 or MAN1A2 Closed in the default model.

28. MAR08691
   dolichyl-diphosphate + H2O => dolichyl-phosphate + H+ + Pi  (endoplasmic reticulum)
   Genes: DOLPP1

29. MAR08692
   dolichyl-D-glucosyl-phosphate + H2O => dolichyl-phosphate + glucose + H+  (endoplasmic reticulum) Closed in the default model.

30. MAR07275, EC 2.4.1.259
   dolichyl-phosphate-D-mannose + G10595 => dolichyl-phosphate + G10596 + H+  (endoplasmic reticulum)
   Genes: (DPM1 and DPM2 and DPM3) or ALG9

31. MAR07276, EC 2.4.1.260
   dolichyl-phosphate-D-mannose + G10596 => dolichyl-phosphate + G10597 + H+  (endoplasmic reticulum)
   Genes: ALG12 or ALG3

32. MAR07277, EC 2.4.1.261
   dolichyl-phosphate-D-mannose + G10597 => dolichyl-phosphate + G00007 + H+  (endoplasmic reticulum)
   Genes: ALG9

33. MAR07301
   (alpha-D-Glucosyl)3-(alpha-D-mannosyl)8-beta-D-mannosyl-diacetylchitobiosyl-L-asparagine (protein) + 4 H2O => (alpha-D-mannosyl)7-beta-D-mannosyl-diacetylchitobiosyl-L-asparagine, isoform A (protein) + 3 glucose + mannose  (Golgi apparatus) Closed in the default model.

34. MAR07310, EC 3.2.1.113
   (alpha-D-mannosyl)7-beta-D-mannosyl-diacetylchitobiosyl-L-asparagine, isoform A (protein) + H2O => (alpha-D-mannosyl)6-beta-D-mannosyl-diacetylchitobiosyl-L-asparagine (protein) (A) + mannose  (Golgi apparatus)
   Genes: MAN1A1 or MAN1C1 or MAN1B1 or MAN1A2 Closed in the default model.

35. MAR07315, EC 3.2.1.113
   (alpha-D-mannosyl)6-beta-D-mannosyl-diacetylchitobiosyl-L-asparagine (protein) (A) + H2O => (alpha-D-mannosyl)5-beta-D-mannosyl-diacetylchitobiosyl-L-asparagine (protein) (C) + mannose  (Golgi apparatus)
   Genes: MAN1A1 or MAN1C1 or MAN1B1 or MAN1A2 Closed in the default model.

36. MAR07320, EC 3.2.1.113
   (alpha-D-mannosyl)5-beta-D-mannosyl-diacetylchitobiosyl-L-asparagine (protein) (C) + H2O => (alpha-D-mannosyl)4-beta-D-mannosyl-diacetylchitobiosyl-L-asparagine (protein) + mannose  (Golgi apparatus)
   Genes: MAN1A1 or MAN1C1 or MAN1B1 or MAN1A2 Closed in the default model.

37. MAR07323, EC 2.4.1.101
   (alpha-D-mannosyl)4-beta-D-mannosyl-diacetylchitobiosyl-L-asparagine (protein) + UDP-N-acetylglucosamine => H+ + nm4masn + UDP  (Golgi apparatus)
   Genes: MGAT1

38. MAR07324, EC 3.2.1.114
   2 H2O + nm4masn => 2 mannose + nm2masn  (Golgi apparatus)
   Genes: MAN2A1 or MAN2A2

39. MAR07325, EC 2.4.1.143
   nm2masn + UDP-N-acetylglucosamine => H+ + n2m2masn + UDP  (Golgi apparatus)
   Genes: MGAT2

40. MAR07326, EC 2.4.1.144
   n2m2masn + UDP-N-acetylglucosamine => H+ + n2m2nmasn + UDP  (Golgi apparatus)
   Genes: MGAT3

41. MAR07327, EC 2.4.1.145
   n2m2masn + UDP-N-acetylglucosamine => G00020 + H+ + UDP  (Golgi apparatus)
   Genes: MGAT4A or MGAT4B or MGAT4C Closed in the default model.

42. MAR07328, EC 2.4.1.155
   G00020 + UDP-N-acetylglucosamine => G00021 + H+ + UDP  (Golgi apparatus)
   Genes: MGAT5 Closed in the default model.

43. MAR07329, EC 2.4.1.201
   G00021 + UDP-N-acetylglucosamine => G00022 + H+ + UDP  (Golgi apparatus)
   Genes: MGAT4C
   Evidence: PMID 10570912 Closed in the default model.

44. MAR07332, EC 2.4.1.68
   GDP-L-fucose + n2m2masn => fn2m2masn + GDP + H+  (Golgi apparatus)
   Genes: FUT8

45. MAR07333, EC 2.4.1.38
   fn2m2masn + 2 UDP-galactose => 2 H+ + l2fn2m2masn + 2 UDP  (Golgi apparatus)
   Genes: B4GALT1 or B4GALT2 or B4GALT5 or B4GALT3

46. MAR07334, EC 2.4.99.1
   2 CMP-N-acetylneuraminate + l2fn2m2masn => 2 CMP + 2 H+ + PA6  (Golgi apparatus)
   Genes: ST6GAL1 or ST6GAL2 Closed in the default model.

47. MAR08693, EC 2.4.1.145
   n2m2masn + UDP-N-acetylglucosamine => H+ + n3m2masn + UDP  (Golgi apparatus)
   Genes: MGAT4A or MGAT4B or MGAT4C Closed in the default model.

48. MAR08694, EC 2.4.1.155
   n3m2masn + UDP-N-acetylglucosamine => H+ + n4m2masn + UDP  (Golgi apparatus)
   Genes: MGAT5 Closed in the default model.

49. MAR08695
   n4m2masn + UDP-N-acetylglucosamine => H+ + n5m2masn + UDP  (Golgi apparatus) Closed in the default model.

50. MAR07313, EC 3.2.1.113
   (alpha-D-mannosyl)7-beta-D-mannosyl-diacetylchitobiosyl-L-asparagine, isoform A (protein) + H2O => (alpha-D-mannosyl)6-beta-D-mannosyl-diacetylchitobiosyl-L-asparagine (protein) (C) + mannose  (Golgi apparatus)
   Genes: MAN1A1 or MAN1C1 or MAN1B1 or MAN1A2 Closed in the default model.

51. MAR07319, EC 3.2.1.113
   (alpha-D-mannosyl)6-beta-D-mannosyl-diacetylchitobiosyl-L-asparagine (protein) (C) + H2O => (alpha-D-mannosyl)5-beta-D-mannosyl-diacetylchitobiosyl-L-asparagine (protein) (C) + mannose  (Golgi apparatus)
   Genes: MAN1A1 or MAN1C1 or MAN1B1 or MAN1A2 Closed in the default model.

52. MAR07302
   (alpha-D-Glucosyl)2-(alpha-D-mannosyl)8-beta-D-mannosyl-diacetylchitobiosyl-L-asparagine (protein) + 3 H2O => (alpha-D-mannosyl)7-beta-D-mannosyl-diacetylchitobiosyl-L-asparagine, isoform A (protein) + 2 glucose + mannose  (Golgi apparatus) Closed in the default model.

53. MAR07303
   (alpha-D-Glucosyl)-(alpha-D-mannosyl)8-beta-D-mannosyl-diacetylchitobiosyl-L-asparagine (protein) + 2 H2O => (alpha-D-mannosyl)7-beta-D-mannosyl-diacetylchitobiosyl-L-asparagine, isoform A (protein) + glucose + mannose  (Golgi apparatus) Closed in the default model.

54. MAR07304
   glucosyl-(alpha-D-mannosyl)7-beta-D-mannosyl-diacetylchitobiosyl-L-asparagine, isoform C (protein) + 2 H2O => (alpha-D-mannosyl)6-beta-D-mannosyl-diacetylchitobiosyl-L-asparagine (protein) (C) + glucose + mannose  (Golgi apparatus) Closed in the default model.

55. MAR07305
   glucosyl-(alpha-D-mannosyl)7-beta-D-mannosyl-diacetylchitobiosyl-L-asparagine, isoform B (protein) + 2 H2O => (alpha-D-mannosyl)6-beta-D-mannosyl-diacetylchitobiosyl-L-asparagine (protein) (B2) + glucose + mannose  (Golgi apparatus) Closed in the default model.

56. MAR07317, EC 3.2.1.113
   (alpha-D-mannosyl)6-beta-D-mannosyl-diacetylchitobiosyl-L-asparagine (protein) (B2) + H2O => (alpha-D-mannosyl)5-beta-D-mannosyl-diacetylchitobiosyl-L-asparagine (protein) (B1) + mannose  (Golgi apparatus)
   Genes: MAN1A1 or MAN1C1 or MAN1B1 or MAN1A2 Closed in the default model.

57. MAR07321, EC 3.2.1.113
   (alpha-D-mannosyl)5-beta-D-mannosyl-diacetylchitobiosyl-L-asparagine (protein) (B1) + H2O => (alpha-D-mannosyl)4-beta-D-mannosyl-diacetylchitobiosyl-L-asparagine (protein) + mannose  (Golgi apparatus)
   Genes: MAN1A1 or MAN1C1 or MAN1B1 or MAN1A2

58. MAR07318, EC 3.2.1.113
   (alpha-D-mannosyl)6-beta-D-mannosyl-diacetylchitobiosyl-L-asparagine (protein) (B2) + H2O => (alpha-D-mannosyl)5-beta-D-mannosyl-diacetylchitobiosyl-L-asparagine (protein) (B2) + mannose  (Golgi apparatus)
   Genes: MAN1A1 or MAN1C1 or MAN1B1 or MAN1A2 Closed in the default model.

59. MAR07322, EC 3.2.1.113
   (alpha-D-mannosyl)5-beta-D-mannosyl-diacetylchitobiosyl-L-asparagine (protein) (B2) + H2O => (alpha-D-mannosyl)4-beta-D-mannosyl-diacetylchitobiosyl-L-asparagine (protein) + mannose  (Golgi apparatus)
   Genes: MAN1A1 or MAN1C1 or MAN1B1 or MAN1A2 Closed in the default model.

60. MAR07306
   glucosyl-(alpha-D-mannosyl)6-beta-D-mannosyl-diacetylchitobiosyl-L-asparagine (protein) + 2 H2O => (alpha-D-mannosyl)5-beta-D-mannosyl-diacetylchitobiosyl-L-asparagine (protein) (B1) + glucose + mannose  (Golgi apparatus)

61. MAR07308, EC 3.2.1.113
   (alpha-D-mannosyl)8-beta-D-mannosyl-diacetylchitobiosyl-L-asparagine (protein) + H2O => (alpha-D-mannosyl)7-beta-D-mannosyl-diacetylchitobiosyl-L-asparagine, isoform A (protein) + mannose  (Golgi apparatus)
   Genes: MAN1A1 or MAN1C1 or MAN1B1 or MAN1A2 Closed in the default model.

62. MAR07309, EC 3.2.1.113
   (alpha-D-mannosyl)8-beta-D-mannosyl-diacetylchitobiosyl-L-asparagine (protein) + H2O => (alpha-D-mannosyl)7-beta-D-mannosyl-diacetylchitobiosyl-L-asparagine, isoform C (protein) + mannose  (Golgi apparatus)
   Genes: MAN1A1 or MAN1C1 or MAN1B1 or MAN1A2 Closed in the default model.

63. MAR07314, EC 3.2.1.113
   (alpha-D-mannosyl)7-beta-D-mannosyl-diacetylchitobiosyl-L-asparagine, isoform C (protein) + H2O => (alpha-D-mannosyl)6-beta-D-mannosyl-diacetylchitobiosyl-L-asparagine (protein) (C) + mannose  (Golgi apparatus)
   Genes: MAN1A1 or MAN1C1 or MAN1B1 or MAN1A2 Closed in the default model.

64. MAR07311, EC 3.2.1.113
   (alpha-D-mannosyl)7-beta-D-mannosyl-diacetylchitobiosyl-L-asparagine, isoform B (protein) + H2O => (alpha-D-mannosyl)6-beta-D-mannosyl-diacetylchitobiosyl-L-asparagine (protein) (B1) + mannose  (Golgi apparatus)
   Genes: MAN1A1 or MAN1C1 or MAN1B1 or MAN1A2 Closed in the default model.

65. MAR07316, EC 3.2.1.113
   (alpha-D-mannosyl)6-beta-D-mannosyl-diacetylchitobiosyl-L-asparagine (protein) (B1) + H2O => (alpha-D-mannosyl)5-beta-D-mannosyl-diacetylchitobiosyl-L-asparagine (protein) (B1) + mannose  (Golgi apparatus)
   Genes: MAN1A1 or MAN1C1 or MAN1B1 or MAN1A2 Closed in the default model.

66. MAR07312, EC 3.2.1.113
   (alpha-D-mannosyl)7-beta-D-mannosyl-diacetylchitobiosyl-L-asparagine, isoform B (protein) + H2O => (alpha-D-mannosyl)6-beta-D-mannosyl-diacetylchitobiosyl-L-asparagine (protein) (B2) + mannose  (Golgi apparatus)
   Genes: MAN1A1 or MAN1C1 or MAN1B1 or MAN1A2 Closed in the default model.

67. MAR07580, EC 3.2.1.51
   H2O + PA6 => 6-deoxy-L-galactose + de-Fuc form of PA6  (extracellular)
   Genes: FUCA2 or FUCA1

68. MAR07582, EC 3.2.1.51
   H2O + PA6 => 6-deoxy-L-galactose + de-Fuc form of PA6  (lysosome)
   Genes: FUCA2 or FUCA1

69. MAR07574, EC 3.5.1.26
   de-Fuc form of PA6 + H2O => [protein]-L-asparagine + de-Fuc form of PA6 (wo peptide linkage)  (lysosome)
   Genes: AGA

70. MAR07575, EC 3.2.1.96
   de-Fuc form of PA6 (wo peptide linkage) + H2O => de-Fuc, GlcNAc removed PA6 (wo peptide linkage) + N-acetylglucosamine  (lysosome)
   Genes: ENGASE

71. MAR07576, EC 3.4.16.5, 3.2.1.18, 3.2.1.23
   de-Fuc, GlcNAc removed PA6 (wo peptide linkage) + 2 H2O => l2n2m2mn + 2 N-acetylneuraminate  (lysosome)
   Genes: CTSA or NEU2 or NEU3 or GLB1 or NEU4 or NEU1

72. MAR07577, EC 3.1.6.4, 3.2.1.18, 3.2.1.23, 3.4.16.5
   2 H2O + l2n2m2mn => 2 galactose + n2m2mn  (lysosome)
   Genes: CTSA and GALNS and GLB1 and NEU1

73. MAR07578, EC 3.2.1.52
   2 H2O + n2m2mn => (alpha-D-mannosyl)2-beta-D-mannosyl-N-acetylglucosamine + 2 N-acetylglucosamine  (lysosome)
   Genes: HEXB or HEXD or HEXA

74. MAR07428, EC 3.2.1.24
   (alpha-D-mannosyl)2-beta-D-mannosyl-N-acetylglucosamine + 2 H2O => beta-1,4-mannose-N-acetylglucosamine + 2 mannose  (lysosome)
   Genes: MAN2B2 or MAN2B1 or MAN2C1

75. MAR07429, EC 3.2.1.25
   beta-1,4-mannose-N-acetylglucosamine + H2O => mannose + N-acetylglucosamine  (lysosome)
   Genes: MANBA

76. MAR07585, EC 3.5.1.26
   H2O + n2m2nmasn => [protein]-L-asparagine + n2m2nm  (lysosome)
   Genes: AGA

77. MAR07586
   H2O + n2m2nm => n2m2nmn + N-acetylglucosamine  (lysosome)
   Genes: ENGASE

78. MAR07587, EC 3.2.1.52
   3 H2O + n2m2nmn => (alpha-D-mannosyl)2-beta-D-mannosyl-N-acetylglucosamine + 3 N-acetylglucosamine  (lysosome)
   Genes: HEXB or HEXD or HEXA

79. MAR01532, EC 2.5.1.10
   PPi + trans,trans,cis-geranyl-geranyl-pp <=> dimethylallyl-PP + farnesyl-PP  (cytosol)
   Genes: GGPS1 or FDPS
   Evidence: PMID 9741684, 9054372

80. Farnesyltranstransferase (Trans, Trans, Cis-Geranylgeranyl Diphosphate-Generating) (MAR11409), EC 6.3.2.17
   farnesyl-PP + isopentenyl-pPP => PPi + trans,trans,cis-geranyl-geranyl-pp  (cytosol) Closed in the default model.

81. MAR07254, EC 2.5.1.87
   16 isopentenyl-pPP + trans,trans,cis-geranyl-geranyl-pp => dehydrodolichol-diphosphate + 16 PPi  (cytosol)
   Genes: DHDDS

82. MAR07258
   dehydrodolichol-diphosphate + H2O => dehydrodolichol-phosphate + H+ + Pi  (cytosol)

83. MAR07259
   dehydrodolichol-phosphate + H2O => dehydrodolichol + Pi  (cytosol)

84. MAR07260
   dehydrodolichol + H+ + NADPH => dolichol + NADP+  (cytosol)